SRR22360817_bin.7 (ParkinsonLab/Chicken_microbiome): ethylmalonyl-CoA pathway
Organism: an organism or community that the file does not name
3 reactions and 1 gene.

1. (S)-3-Hydroxybutanoyl-CoA hydro-lyase (rxn02167_c0), EC 4.2.1.150
   (S)-3-Hydroxybutyryl-CoA ⇌ H2O + Crotonyl-CoA  (cytosol)
   Genes: k141_31995_2186_1416

2. (3R)-3-Hydroxybutanoyl-CoA hydro-lyase (rxn02168_c0), EC 4.2.1.150
   (R)-3-Hydroxybutanoyl-CoA ⇌ H2O + Crotonyl-CoA  (cytosol)
   Genes: k141_31995_2186_1416

3. rxn03874 (rxn03874_c0), EC 4.2.1.150
   H2O + H+ + Crotonyl-CoA ⇌ 3-Hydroxybutanoyl-CoA  (cytosol)
   Genes: k141_31995_2186_1416